One subsystem of Tepidimicrobiaceae_MAG_01_testmultiplegenomes (TheMEMOLab/SalmonMicrobialGenomeAtlas_SMGA), a genome-scale metabolic model of an organism or community that the file does not name: 12 reactions and 5 genes.

1. Cobinamide adenyltransferase, EC 2.5.1.17
   ATP + Cobinamide + H+ <-> Adenosyl cobinamide + triphosphate(5-)  (cytosol)
   Genes: Tepidimicrobiaceae_MAG_01__testmultiplegenomes.RAST.CDS.1325 or Tepidimicrobiaceae_MAG_01__testmultiplegenomes.RAST.CDS.1818

2. Adenosyl cobinamide kinase, EC 2.7.1.156
   Adenosyl cobinamide + ATP -> Adenosyl cobinamide phosphate + ADP + H+  (cytosol)
   Genes: Tepidimicrobiaceae_MAG_01__testmultiplegenomes.RAST.CDS.611

3. Adenosyl cobinamide phosphate guanyltransferase, EC 2.7.7.62
   Adenosyl cobinamide phosphate + GTP + H+ -> Adenosine-GDP-cobinamide + Diphosphate  (cytosol)
   Genes: Tepidimicrobiaceae_MAG_01__testmultiplegenomes.RAST.CDS.611

4. Adenosylcobalamin 5-phosphate synthase, EC 2.7.8.26
   Adenosine-GDP-cobinamide + N1-(alpha-D-ribosyl)-5,6-dimethylbenzimidazole -> Adenosylcobalamin + GMP + H+  (cytosol)
   Genes: Tepidimicrobiaceae_MAG_01__testmultiplegenomes.RAST.CDS.610

5. cob(I)alamin adenosyltransferase, EC 2.5.1.17
   ATP + Cob(I)alamin + H+ <-> Adenosylcobalamin + triphosphate(5-)  (cytosol)
   Genes: Tepidimicrobiaceae_MAG_01__testmultiplegenomes.RAST.CDS.1325 or Tepidimicrobiaceae_MAG_01__testmultiplegenomes.RAST.CDS.1818

6. Adenosyl cobinamide kinase (GTP)
   Adenosyl cobinamide + GTP -> Adenosyl cobinamide phosphate + GDP + H+  (cytosol)
   Genes: Tepidimicrobiaceae_MAG_01__testmultiplegenomes.RAST.CDS.611

7. cob(I)yrinic acid a,c-diamide adenosyltransferase, EC 2.5.1.17
   ATP + Cob(I)yrinate a,c diamide + H+ -> Adenosyl cobyrinate diamide + triphosphate(5-)  (cytosol)
   Genes: Tepidimicrobiaceae_MAG_01__testmultiplegenomes.RAST.CDS.1325 or Tepidimicrobiaceae_MAG_01__testmultiplegenomes.RAST.CDS.1818

8. adenosylcobyric acid synthase (glutamine-hydrolysing), EC 6.3.5.10
   Adenosyl cobyrinate diamide + 4 ATP + 4 L-glutamine + 4 H2O -> adenosyl-cobyric acid + 4 ADP + 4 L-glutamate + 4 H+ + 4 phosphate  (cytosol)
   Genes: Tepidimicrobiaceae_MAG_01__testmultiplegenomes.RAST.CDS.608

9. alpha-ribazole 5-phosphate phosphatase, EC 3.1.3.73
   N1-(5-Phospho-alpha-D-ribosyl)-5,6-dimethylbenzimidazole + H2O -> phosphate + N1-(alpha-D-ribosyl)-5,6-dimethylbenzimidazole  (cytosol)

10. uroporphyrinogen methyltransferase, EC 2.1.1.107
   2 S-Adenosyl-L-methionine + Uroporphyrinogen III -> 2 S-Adenosyl-L-homocysteine + dihydrosirohydrochlorin + H+  (cytosol)

11. sirohydrochlorin dehydrogenase (NAD), EC 1.3.1.76
   dihydrosirohydrochlorin + NAD+ -> H+ + NADH + sirohydrochlorin  (cytosol)

12. sirohydrochlorin ferrochelatase, EC 4.99.1.4
   Fe2+ + sirohydrochlorin -> 3 H+ + Siroheme  (cytosol)

Genes: Tepidimicrobiaceae_MAG_01__testmultiplegenomes.RAST.CDS.611, Tepidimicrobiaceae_MAG_01__testmultiplegenomes.RAST.CDS.608, Tepidimicrobiaceae_MAG_01__testmultiplegenomes.RAST.CDS.610, Tepidimicrobiaceae_MAG_01__testmultiplegenomes.RAST.CDS.1325, Tepidimicrobiaceae_MAG_01__testmultiplegenomes.RAST.CDS.1818

Subsystem: Vitamin B12 metabolism